Biosynthesis of secondary metabolites - Alteromonas naphthalenivorans (part 1 of 3)
KEGG pathway alt01110
Organism: Alteromonas naphthalenivorans (Prokaryotes > Bacteria > other Gammaproteobacteria > Alteromonas)
The steps and any description are KEGG's general ones. This genome's genes are matched to them by orthology.
Class: Pathway map

## Valine/isoleucine biosynthesis, pyruvate => valine / 2-oxobutanoate => isoleucine (module M00019, complete in this genome)
Step 1: Pyruvate <=> (S)-2-Acetolactate. (S)-2-Acetolactate + CO2 <=> 2 Pyruvate (R00226, EC 2.2.1.6). Catalysed by acetolactate synthase I/II/III large subunit: ambt_15930, ambt_19825; acetolactate synthase I/III small subunit: ambt_15925.
Step 2: (S)-2-Acetolactate <=> 3-Hydroxy-3-methyl-2-oxobutanoic acid (R05071, EC 1.1.1.86). Catalysed by ketol-acid reductoisomerase: ambt_21800.
Step 3: 3-Hydroxy-3-methyl-2-oxobutanoic acid <=> (R)-2,3-Dihydroxy-3-methylbutanoate. (R)-2,3-Dihydroxy-3-methylbutanoate + NADP+ <=> 3-Hydroxy-3-methyl-2-oxobutanoic acid + NADPH + H+ (R04440, EC 1.1.1.86). Catalysed by ketol-acid reductoisomerase: ambt_21800.
Alternative to steps 2-3: (S)-2-Acetolactate => (R)-2,3-Dihydroxy-3-methylbutanoate. (R)-2,3-Dihydroxy-3-methylbutanoate + NADP+ <=> (S)-2-Acetolactate + NADPH + H+ (R04439, EC 1.1.1.86). Catalysed by ketol-acid reductoisomerase: ambt_21800.
Step 4: (R)-2,3-Dihydroxy-3-methylbutanoate <=> 3-Methyl-2-oxobutanoic acid. (R)-2,3-Dihydroxy-3-methylbutanoate <=> 3-Methyl-2-oxobutanoic acid + H2O (R04441, EC 4.2.1.9). Catalysed by dihydroxy-acid dehydratase: ambt_21775.
Step 5: 3-Methyl-2-oxobutanoic acid <=> L-Valine. L-Valine + 2-Oxoglutarate <=> 3-Methyl-2-oxobutanoic acid + L-Glutamate (R01214, EC 2.6.1.42). Catalysed by branched-chain amino acid aminotransferase: ambt_21780.
Step 6: New starting compound: 2-Oxobutanoate <=> (S)-2-Aceto-2-hydroxybutanoate. Pyruvate + 2-Oxobutanoate <=> (S)-2-Aceto-2-hydroxybutanoate + CO2 (R08648, EC 2.2.1.6). Catalysed by acetolactate synthase I/II/III large subunit: ambt_15930, ambt_19825; acetolactate synthase I/III small subunit: ambt_15925.
Step 7: (S)-2-Aceto-2-hydroxybutanoate <=> (R)-3-Hydroxy-3-methyl-2-oxopentanoate (R05069, EC 1.1.1.86). Catalysed by ketol-acid reductoisomerase: ambt_21800.
Step 8: (R)-3-Hydroxy-3-methyl-2-oxopentanoate <=> (R)-2,3-Dihydroxy-3-methylpentanoate. (R)-2,3-Dihydroxy-3-methylpentanoate + NADP+ <=> (R)-3-Hydroxy-3-methyl-2-oxopentanoate + NADPH + H+ (R05068, EC 1.1.1.86). Catalysed by ketol-acid reductoisomerase: ambt_21800.
Step 9: (R)-2,3-Dihydroxy-3-methylpentanoate <=> (S)-3-Methyl-2-oxopentanoic acid. (R)-2,3-Dihydroxy-3-methylpentanoate <=> (S)-3-Methyl-2-oxopentanoic acid + H2O (R05070, EC 4.2.1.9). Catalysed by dihydroxy-acid dehydratase: ambt_21775.
Step 10: (S)-3-Methyl-2-oxopentanoic acid <=> L-Isoleucine. L-Isoleucine + 2-Oxoglutarate <=> (S)-3-Methyl-2-oxopentanoic acid + L-Glutamate (R02199, EC 2.6.1.42). Catalysed by branched-chain amino acid aminotransferase: ambt_21780.

## Histidine biosynthesis, PRPP => histidine (module M00026, complete in this genome)
Step 1: 5-Phospho-alpha-D-ribose 1-diphosphate <=> 1-(5-Phospho-D-ribosyl)-ATP. 1-(5-Phospho-D-ribosyl)-ATP + Diphosphate <=> ATP + 5-Phospho-alpha-D-ribose 1-diphosphate (R01071, EC 2.4.2.17). Catalysed by ATP phosphoribosyltransferase: hisG (ambt_04675).
Step 2: 1-(5-Phospho-D-ribosyl)-ATP <=> Phosphoribosyl-AMP. 1-(5-Phospho-D-ribosyl)-ATP + H2O <=> Phosphoribosyl-AMP + Diphosphate (R04035, EC 3.6.1.31). Catalysed by phosphoribosyl-AMP cyclohydrolase / phosphoribosyl-ATP pyrophosphohydrolase: ambt_04640.
Step 3: Phosphoribosyl-AMP <=> 5-(5-Phospho-D-ribosylaminoformimino)-1-(5-phosphoribosyl)-imidazole-4-carboxamide. Phosphoribosyl-AMP + H2O <=> 5-(5-Phospho-D-ribosylaminoformimino)-1-(5-phosphoribosyl)-imidazole-4-carboxamide (R04037, EC 3.5.4.19). Catalysed by phosphoribosyl-AMP cyclohydrolase / phosphoribosyl-ATP pyrophosphohydrolase: ambt_04640.
Step 4: 5-(5-Phospho-D-ribosylaminoformimino)-1-(5-phosphoribosyl)-imidazole-4-carboxamide <=> N-(5'-Phospho-D-1'-ribulosylformimino)-5-amino-1-(5''-phospho-D-ribosyl)-4-imidazolecarboxamide (R04640, EC 5.3.1.16). Catalysed by phosphoribosylformimino-5-aminoimidazole carboxamide ribotide isomerase: ambt_04650.
Step 5: N-(5'-Phospho-D-1'-ribulosylformimino)-5-amino-1-(5''-phospho-D-ribosyl)-4-imidazolecarboxamide <=> D-erythro-1-(Imidazol-4-yl)glycerol 3-phosphate. N-(5'-Phospho-D-1'-ribulosylformimino)-5-amino-1-(5''-phospho-D-ribosyl)-4-imidazolecarboxamide + L-Glutamine <=> D-erythro-1-(Imidazol-4-yl)glycerol 3-phosphate + 1-(5'-Phosphoribosyl)-5-amino-4-imidazolecarboxamide + L-Glutamate (R04558, EC 4.3.2.10). Catalysed by imidazole glycerol-phosphate synthase subunit HisF: ambt_04645; imidazole glycerol-phosphate synthase subunit HisH: ambt_04655.
Step 6: D-erythro-1-(Imidazol-4-yl)glycerol 3-phosphate <=> 3-(Imidazol-4-yl)-2-oxopropyl phosphate. D-erythro-1-(Imidazol-4-yl)glycerol 3-phosphate <=> 3-(Imidazol-4-yl)-2-oxopropyl phosphate + H2O (R03457, EC 4.2.1.19). Catalysed by imidazoleglycerol-phosphate dehydratase / histidinol-phosphatase: ambt_04660.
Step 7: 3-(Imidazol-4-yl)-2-oxopropyl phosphate <=> L-Histidinol phosphate. L-Histidinol phosphate + 2-Oxoglutarate <=> 3-(Imidazol-4-yl)-2-oxopropyl phosphate + L-Glutamate (R03243, EC 2.6.1.9). Catalysed by histidinol-phosphate aminotransferase: ambt_00855, ambt_04665, ambt_06085.
Step 8: L-Histidinol phosphate <=> L-Histidinol. L-Histidinol phosphate + H2O <=> L-Histidinol + Orthophosphate (R03013, EC 3.1.3.15). Catalysed by imidazoleglycerol-phosphate dehydratase / histidinol-phosphatase: ambt_04660.
Step 9: L-Histidinol <=> L-Histidinal. L-Histidinol + NAD+ <=> L-Histidinal + NADH + H+ (R03012, EC 1.1.1.23). Catalysed by histidinol dehydrogenase: ambt_04670.
Step 10: L-Histidinal <=> L-Histidine. L-Histidinal + H2O + NAD+ <=> L-Histidine + NADH + H+ (R01163, EC 1.1.1.23). Catalysed by histidinol dehydrogenase: ambt_04670.

## Heme biosynthesis, plants and bacteria, glutamate => heme (module M00121, complete in this genome)
Step 1: L-Glutamate <=> L-Glutamyl-tRNA(Glu). tRNA(Glu) + L-Glutamate + ATP <=> L-Glutamyl-tRNA(Glu) + Diphosphate + AMP (R05578, EC 6.1.1.17). Catalysed by glutamyl-tRNA synthetase: gltX (ambt_11755).
Step 2: L-Glutamyl-tRNA(Glu) <=> (S)-4-Amino-5-oxopentanoate. L-Glutamyl-tRNA(Glu) + NADPH + H+ <=> (S)-4-Amino-5-oxopentanoate + tRNA(Glu) + NADP+ (R04109, EC 1.2.1.70). Catalysed by glutamyl-tRNA reductase: ambt_11165.
Step 3: (S)-4-Amino-5-oxopentanoate <=> 5-Aminolevulinate. 5-Aminolevulinate <=> (S)-4-Amino-5-oxopentanoate (R02272, EC 5.4.3.8). Catalysed by glutamate-1-semialdehyde 2,1-aminomutase: ambt_16305.
Step 4: 5-Aminolevulinate <=> Porphobilinogen. 2 5-Aminolevulinate <=> Porphobilinogen + 2 H2O (R00036, EC 4.2.1.24). Catalysed by porphobilinogen synthase: ambt_15885.
Step 5: Porphobilinogen <=> Hydroxymethylbilane. 4 Porphobilinogen + H2O <=> Hydroxymethylbilane + 4 Ammonia (R00084, EC 2.5.1.61). Catalysed by hydroxymethylbilane synthase: hemC (ambt_18335).
Step 6: Hydroxymethylbilane <=> Uroporphyrinogen III. Hydroxymethylbilane <=> Uroporphyrinogen III + H2O (R03165, EC 4.2.1.75). Catalysed by uroporphyrinogen-III synthase: ambt_18340.
Step 7: Uroporphyrinogen III <=> Coproporphyrinogen III. Uroporphyrinogen III <=> Coproporphyrinogen III + 4 CO2 (R03197, EC 4.1.1.37). Catalysed by uroporphyrinogen decarboxylase: ambt_19900.
Step 8: Coproporphyrinogen III <=> Protoporphyrinogen IX. Coproporphyrinogen III + Oxygen <=> Protoporphyrinogen IX + 2 CO2 + 2 H2O (R03220, EC 1.3.3.3). Catalysed by coproporphyrinogen III oxidase: ambt_00135. Alternatively: Coproporphyrinogen III + 2 S-Adenosyl-L-methionine <=> Protoporphyrinogen IX + 2 CO2 + 2 L-Methionine + 2 5'-Deoxyadenosine (R06895, EC 1.3.98.3). Catalysed by oxygen-independent coproporphyrinogen III oxidase: ambt_06505.
Step 9: Protoporphyrinogen IX => Protoporphyrin. Protoporphyrinogen IX + 3 Acceptor <=> Protoporphyrin + 3 Reduced acceptor (R12605, EC 1.3.99.-). Catalysed by protoporphyrinogen IX oxidase: ambt_01520.
Step 10: Protoporphyrin <=> Heme. Protoporphyrin + Fe2+ <=> Heme + 2 H+ (R00310, EC 4.98.1.1). Catalysed by protoporphyrin/coproporphyrin ferrochelatase: ambt_19835.

## Riboflavin biosynthesis, plants and bacteria, GTP => riboflavin/FMN/FAD (module M00125, complete in this genome)
Step 1: GTP <=> 2,5-Diamino-6-(5-phospho-D-ribosylamino)pyrimidin-4(3H)-one. GTP + 4 H2O <=> Formate + 2,5-Diamino-6-(5-phospho-D-ribosylamino)pyrimidin-4(3H)-one + 2 Orthophosphate (R00425, EC 3.5.4.25). Catalysed by GTP cyclohydrolase II: ambt_18145; 3,4-dihydroxy 2-butanone 4-phosphate synthase / GTP cyclohydrolase II: ambt_04365.
Step 2: 2,5-Diamino-6-(5-phospho-D-ribosylamino)pyrimidin-4(3H)-one <=> 5-Amino-6-(5'-phosphoribosylamino)uracil. 2,5-Diamino-6-(5-phospho-D-ribosylamino)pyrimidin-4(3H)-one + H2O <=> 5-Amino-6-(5'-phosphoribosylamino)uracil + Ammonia (R03459, EC 3.5.4.26). Catalysed by diaminohydroxyphosphoribosylaminopyrimidine deaminase / 5-amino-6-(5-phosphoribosylamino)uracil reductase: ambt_04355.
Step 3: 5-Amino-6-(5'-phosphoribosylamino)uracil <=> 5-Amino-6-(5'-phospho-D-ribitylamino)uracil. 5-Amino-6-(5'-phospho-D-ribitylamino)uracil + NADP+ <=> 5-Amino-6-(5'-phosphoribosylamino)uracil + NADPH + H+ (R03458, EC 1.1.1.193). Catalysed by diaminohydroxyphosphoribosylaminopyrimidine deaminase / 5-amino-6-(5-phosphoribosylamino)uracil reductase: ambt_04355.
Step 4: 5-Amino-6-(5'-phospho-D-ribitylamino)uracil <=> 5-Amino-6-(1-D-ribitylamino)uracil. 5-Amino-6-(5'-phospho-D-ribitylamino)uracil + H2O <=> 5-Amino-6-(1-D-ribitylamino)uracil + Orthophosphate (R07280, EC 3.1.3.104). Catalysed by FMN hydrolase / 5-amino-6-(5-phospho-D-ribitylamino)uracil phosphatase: ambt_17495.
Step 5: New starting compound: D-Ribulose 5-phosphate <=> L-3,4-Dihydroxybutan-2-one 4-phosphate. D-Ribulose 5-phosphate <=> L-3,4-Dihydroxybutan-2-one 4-phosphate + Formate (R07281, EC 4.1.99.12). Catalysed by 3,4-dihydroxy 2-butanone 4-phosphate synthase / GTP cyclohydrolase II: ambt_04365.
Step 6: 5-Amino-6-(1-D-ribitylamino)uracil + L-3,4-Dihydroxybutan-2-one 4-phosphate <=> 6,7-Dimethyl-8-(D-ribityl)lumazine. 5-Amino-6-(1-D-ribitylamino)uracil + L-3,4-Dihydroxybutan-2-one 4-phosphate <=> 6,7-Dimethyl-8-(D-ribityl)lumazine + 2 H2O + Orthophosphate (R04457, EC 2.5.1.78). Catalysed by 6,7-dimethyl-8-ribityllumazine synthase: ribH (ambt_04370).
Step 7: 6,7-Dimethyl-8-(D-ribityl)lumazine <=> Riboflavin. 2 6,7-Dimethyl-8-(D-ribityl)lumazine <=> Riboflavin + 5-Amino-6-(1-D-ribitylamino)uracil (R00066, EC 2.5.1.9). Catalysed by riboflavin synthase: ambt_04360.
Step 8: Riboflavin <=> FMN. ATP + Riboflavin <=> ADP + FMN (R00549, EC 2.7.1.26). Catalysed by riboflavin kinase / FMN adenylyltransferase: ambt_04135.
Step 9: FMN <=> FAD. ATP + FMN <=> Diphosphate + FAD (R00161, EC 2.7.7.2). Catalysed by riboflavin kinase / FMN adenylyltransferase: ambt_04135.

## Ubiquinone biosynthesis, prokaryotes, chorismate (+ polyprenyl-PP) => ubiquinol (module M00117, complete in this genome)
Step 1: Chorismate <=> 4-Hydroxybenzoate. 4-Hydroxybenzoate + Pyruvate <=> Chorismate (R01302, EC 4.1.3.40). Catalysed by chorismate lyase: ambt_18645.
Step 2: 4-Hydroxybenzoate + all-trans-Polyprenyl diphosphate <=> 4-Hydroxy-3-polyprenylbenzoate. all-trans-Polyprenyl diphosphate + 4-Hydroxybenzoate <=> 4-Hydroxy-3-polyprenylbenzoate + Diphosphate (R05000, EC 2.5.1.39). Catalysed by 4-hydroxybenzoate polyprenyltransferase: ambt_18640.
Step 3: 4-Hydroxy-3-polyprenylbenzoate <=> 2-Polyprenylphenol. 2-Polyprenylphenol + CO2 <=> 4-Hydroxy-3-polyprenylbenzoate (R04985, EC 4.1.1.98). Catalysed by 4-hydroxy-3-polyprenylbenzoate decarboxylase: ambt_19170; flavin prenyltransferase: ambt_17445.
Step 4: 2-Polyprenylphenol <=> 2-Polyprenyl-6-hydroxyphenol. 2-Polyprenylphenol + NADPH + H+ + Oxygen <=> 2-Polyprenyl-6-hydroxyphenol + NADP+ + H2O (R08768, EC 1.14.13.240). Catalysed by 2-polyprenylphenol 6-hydroxylase: ambt_02430.
Step 5: 2-Polyprenyl-6-hydroxyphenol <=> 2-Polyprenyl-6-methoxyphenol. 2-Polyprenyl-6-hydroxyphenol + S-Adenosyl-L-methionine <=> 2-Polyprenyl-6-methoxyphenol + S-Adenosyl-L-homocysteine (R08769, EC 2.1.1.222). Catalysed by 2-polyprenyl-6-hydroxyphenyl methylase / 3-demethylubiquinone-9 3-methyltransferase: ambt_08535, ambt_19810.
Step 6: 2-Polyprenyl-6-methoxyphenol <=> 2-Methoxy-6-all-trans-polyprenyl-1,4-benzoquinol. 2-Polyprenyl-6-methoxyphenol + Oxygen <=> 2-Methoxy-6-all-trans-polyprenyl-1,4-benzoquinol + H2O (R12658, EC 1.14.13.-). Catalysed by 2-octaprenyl-6-methoxyphenol hydroxylase: ambt_02425.
Step 7: 2-Methoxy-6-all-trans-polyprenyl-1,4-benzoquinol <=> 5-Methoxy-2-methyl-3-(all-trans-polyprenyl)benzene-1,4-diol. S-Adenosyl-L-methionine + 2-Methoxy-6-all-trans-polyprenyl-1,4-benzoquinol <=> S-Adenosyl-L-homocysteine + 5-Methoxy-2-methyl-3-(all-trans-polyprenyl)benzene-1,4-diol (R09737, EC 2.1.1.201). Catalysed by demethylmenaquinone methyltransferase / 2-methoxy-6-polyprenyl-1,4-benzoquinol methylase: ambt_19255.
Step 8: 5-Methoxy-2-methyl-3-(all-trans-polyprenyl)benzene-1,4-diol <=> 3-Demethylubiquinol. 5-Methoxy-2-methyl-3-(all-trans-polyprenyl)benzene-1,4-diol + Reduced acceptor + Oxygen <=> 3-Demethylubiquinol + Acceptor + H2O (R12067, EC 1.14.99.60). Catalysed by 3-demethoxyubiquinol 3-hydroxylase: ambt_11395.
Step 9: 3-Demethylubiquinol <=> Ubiquinol. S-Adenosyl-L-methionine + 3-Demethylubiquinol <=> S-Adenosyl-L-homocysteine + Ubiquinol (R12657, EC 2.1.1.64). Catalysed by 2-polyprenyl-6-hydroxyphenyl methylase / 3-demethylubiquinone-9 3-methyltransferase: ambt_08535, ambt_19810.

## Siroheme biosynthesis, glutamyl-tRNA => siroheme (module M00846, complete in this genome)
Step 1: L-Glutamyl-tRNA(Glu) <=> (S)-4-Amino-5-oxopentanoate. Reaction R04109 (ambt_11165), as in step 2 of module M00121.
Step 2: (S)-4-Amino-5-oxopentanoate <=> 5-Aminolevulinate. Reaction R02272 (ambt_16305), as in step 3 of module M00121.
Step 3: 5-Aminolevulinate <=> Porphobilinogen. Reaction R00036 (ambt_15885), as in step 4 of module M00121.
Step 4: Porphobilinogen <=> Hydroxymethylbilane. Reaction R00084 (hemC), as in step 5 of module M00121.
Step 5: Hydroxymethylbilane <=> Uroporphyrinogen III. Reaction R03165 (ambt_18340), as in step 6 of module M00121.
Step 6: Uroporphyrinogen III <=> Precorrin 2. 2 S-Adenosyl-L-methionine + Uroporphyrinogen III <=> 2 S-Adenosyl-L-homocysteine + Precorrin 2 (R03194, EC 2.1.1.107). Catalysed by uroporphyrin-III C-methyltransferase / precorrin-2 dehydrogenase / sirohydrochlorin ferrochelatase: ambt_15335; uroporphyrin-III C-methyltransferase: ambt_06125, ambt_15160; uroporphyrin-III C-methyltransferase: ambt_18345.
Step 7: Precorrin 2 <=> Sirohydrochlorin. Precorrin 2 + NAD+ <=> Sirohydrochlorin + NADH + H+ (R03947, EC 1.3.1.76). Catalysed by uroporphyrin-III C-methyltransferase / precorrin-2 dehydrogenase / sirohydrochlorin ferrochelatase: ambt_15335.
Step 8: Sirohydrochlorin <=> Siroheme. Siroheme + 2 H+ <=> Fe2+ + Sirohydrochlorin (R02864, EC 4.99.1.4). Catalysed by uroporphyrin-III C-methyltransferase / precorrin-2 dehydrogenase / sirohydrochlorin ferrochelatase: ambt_15335.

## Shikimate pathway, phosphoenolpyruvate + erythrose-4P => chorismate (module M00022, complete in this genome)
Step 1: Phosphoenolpyruvate + D-Erythrose 4-phosphate <=> 2-Dehydro-3-deoxy-D-arabino-heptonate 7-phosphate. Phosphoenolpyruvate + D-Erythrose 4-phosphate + H2O <=> 2-Dehydro-3-deoxy-D-arabino-heptonate 7-phosphate + Orthophosphate (R01826, EC 2.5.1.54). Catalysed by 3-deoxy-7-phosphoheptulonate synthase: ambt_11795, ambt_12210.
Step 2: 2-Dehydro-3-deoxy-D-arabino-heptonate 7-phosphate <=> 3-Dehydroquinate. 2-Dehydro-3-deoxy-D-arabino-heptonate 7-phosphate <=> 3-Dehydroquinate + Orthophosphate (R03083, EC 4.2.3.4). Catalysed by 3-dehydroquinate synthase: ambt_16180.
Step 3: 3-Dehydroquinate <=> 3-Dehydroshikimate. 3-Dehydroquinate <=> 3-Dehydroshikimate + H2O (R03084, EC 4.2.1.10). Catalysed by 3-dehydroquinate dehydratase II: ambt_21035.
Step 4: 3-Dehydroshikimate <=> Shikimate. Shikimate + NADP+ <=> 3-Dehydroshikimate + NADPH + H+ (R02413, EC 1.1.1.25). Catalysed by shikimate dehydrogenase: ambt_00150.
Step 5: Shikimate <=> Shikimate 3-phosphate. ATP + Shikimate <=> ADP + Shikimate 3-phosphate (R02412, EC 2.7.1.71). Catalysed by shikimate kinase: aroK (ambt_16175).
Step 6: Shikimate 3-phosphate <=> 5-O-(1-Carboxyvinyl)-3-phosphoshikimate. Phosphoenolpyruvate + Shikimate 3-phosphate <=> Orthophosphate + 5-O-(1-Carboxyvinyl)-3-phosphoshikimate (R03460, EC 2.5.1.19). Catalysed by 3-phosphoshikimate 1-carboxyvinyltransferase: ambt_08520.
Step 7: 5-O-(1-Carboxyvinyl)-3-phosphoshikimate <=> Chorismate. 5-O-(1-Carboxyvinyl)-3-phosphoshikimate <=> Chorismate + Orthophosphate (R01714, EC 4.2.3.5). Catalysed by chorismate synthase: ambt_12665.

## Tryptophan biosynthesis, chorismate => tryptophan (module M00023, complete in this genome)
Step 1: Chorismate <=> Anthranilate. Chorismate + Ammonia <=> Anthranilate + Pyruvate + H2O (R00985, EC 4.1.3.27). Catalysed by anthranilate synthase component I: ambt_11645; anthranilate synthase component II: ambt_11650. Alternatively: Chorismate + L-Glutamine <=> Anthranilate + Pyruvate + L-Glutamate (R00986, EC 4.1.3.27). Catalysed by anthranilate synthase component I: ambt_11645; anthranilate synthase component II: ambt_11650.
Step 2: Anthranilate <=> N-(5-Phospho-D-ribosyl)anthranilate. N-(5-Phospho-D-ribosyl)anthranilate + Diphosphate <=> Anthranilate + 5-Phospho-alpha-D-ribose 1-diphosphate (R01073, EC 2.4.2.18). Catalysed by anthranilate phosphoribosyltransferase: trpD (ambt_11655).
Step 3: N-(5-Phospho-D-ribosyl)anthranilate <=> 1-(2-Carboxyphenylamino)-1-deoxy-D-ribulose 5-phosphate (R03509, EC 5.3.1.24). Catalysed by indole-3-glycerol phosphate synthase / phosphoribosylanthranilate isomerase: ambt_11660.
Step 4: 1-(2-Carboxyphenylamino)-1-deoxy-D-ribulose 5-phosphate <=> Indoleglycerol phosphate. 1-(2-Carboxyphenylamino)-1-deoxy-D-ribulose 5-phosphate <=> Indoleglycerol phosphate + CO2 + H2O (R03508, EC 4.1.1.48). Catalysed by indole-3-glycerol phosphate synthase / phosphoribosylanthranilate isomerase: ambt_11660.
Step 5: Indoleglycerol phosphate <=> L-Tryptophan. L-Serine + Indoleglycerol phosphate <=> L-Tryptophan + D-Glyceraldehyde 3-phosphate + H2O (R02722, EC 4.2.1.20). Catalysed by tryptophan synthase alpha chain: ambt_11670; tryptophan synthase beta chain: ambt_11665.

## Glyoxylate cycle (module M00012, complete in this genome)
Step 1: Acetyl-CoA + Oxaloacetate <=> Citrate. Citrate + CoA <=> Acetyl-CoA + H2O + Oxaloacetate (R00351, EC 2.3.3.1, 2.3.3.5). Catalysed by citrate synthase: ambt_07550; 2-methylcitrate synthase: ambt_01725.
Step 2: Citrate <=> cis-Aconitate. Citrate <=> cis-Aconitate + H2O (R01325, EC 4.2.1.3). Catalysed by aconitate hydratase: ambt_16560; aconitate hydratase 2 / 2-methylisocitrate dehydratase: ambt_14830, ambt_14840.
Step 3: cis-Aconitate <=> Isocitrate. Isocitrate <=> cis-Aconitate + H2O (R01900, EC 4.2.1.3). Catalysed by aconitate hydratase: ambt_16560; aconitate hydratase 2 / 2-methylisocitrate dehydratase: ambt_14830, ambt_14840.
Step 4: Isocitrate <=> Glyoxylate. Isocitrate <=> Succinate + Glyoxylate (R00479, EC 4.1.3.1). Catalysed by isocitrate/methylisocitrate lyase: ambt_03725.
Step 5: Acetyl-CoA + Glyoxylate <=> (S)-Malate. (S)-Malate + CoA <=> Acetyl-CoA + H2O + Glyoxylate (R00472, EC 2.3.3.9). Catalysed by malate synthase: ambt_03715.
Step 6: (S)-Malate <=> Oxaloacetate. (S)-Malate + NAD+ <=> Oxaloacetate + NADH + H+ (R00342, EC 1.1.1.37). Catalysed by malate dehydrogenase: ambt_00415.

## Threonine biosynthesis, aspartate => homoserine => threonine (module M00018, complete in this genome)
Step 1: L-Aspartate <=> 4-Phospho-L-aspartate. ATP + L-Aspartate <=> ADP + 4-Phospho-L-aspartate (R00480, EC 2.7.2.4). Catalysed by aspartate kinase: ambt_14820; bifunctional aspartokinase / homoserine dehydrogenase 1: thrA (ambt_01950).
Step 2: 4-Phospho-L-aspartate <=> L-Aspartate 4-semialdehyde. L-Aspartate 4-semialdehyde + Orthophosphate + NADP+ <=> 4-Phospho-L-aspartate + NADPH + H+ (R02291, EC 1.2.1.11). Catalysed by aspartate-semialdehyde dehydrogenase: ambt_05050, ambt_11965.
Step 3: L-Aspartate 4-semialdehyde <=> L-Homoserine. L-Homoserine + NAD+ <=> L-Aspartate 4-semialdehyde + NADH + H+ (R01773, EC 1.1.1.3). Catalysed by bifunctional aspartokinase / homoserine dehydrogenase 1: thrA. Alternatively: L-Homoserine + NADP+ <=> L-Aspartate 4-semialdehyde + NADPH + H+ (R01775, EC 1.1.1.3). Catalysed by bifunctional aspartokinase / homoserine dehydrogenase 1: thrA.
Step 4: L-Homoserine <=> O-Phospho-L-homoserine. ATP + L-Homoserine <=> ADP + O-Phospho-L-homoserine (R01771, EC 2.7.1.39). Catalysed by homoserine kinase: ambt_01955.
Step 5: O-Phospho-L-homoserine <=> L-Threonine. O-Phospho-L-homoserine + H2O <=> L-Threonine + Orthophosphate (R01466, EC 4.2.3.1). Catalysed by threonine synthase: ambt_01960.

## Leucine biosynthesis, 2-oxoisovalerate => 2-oxoisocaproate (module M00432, complete in this genome)
Step 1: 3-Methyl-2-oxobutanoic acid + Acetyl-CoA <=> alpha-Isopropylmalate. alpha-Isopropylmalate + CoA <=> Acetyl-CoA + 3-Methyl-2-oxobutanoic acid + H2O (R01213, EC 2.3.3.13). Catalysed by 2-isopropylmalate synthase: ambt_14000.
Step 2: alpha-Isopropylmalate <=> (2R,3S)-3-Isopropylmalate. alpha-Isopropylmalate <=> 2-Isopropylmaleate + H2O (R03968, EC 4.2.1.33). Catalysed by 3-isopropylmalate/(R)-2-methylmalate dehydratase large subunit: ambt_14010; 3-isopropylmalate/(R)-2-methylmalate dehydratase small subunit: leuD (ambt_14015). Then: (2R,3S)-3-Isopropylmalate <=> 2-Isopropylmaleate + H2O (R04001, EC 4.2.1.33). Catalysed by 3-isopropylmalate/(R)-2-methylmalate dehydratase large subunit: ambt_14010; 3-isopropylmalate/(R)-2-methylmalate dehydratase small subunit: leuD.
Step 3: (2R,3S)-3-Isopropylmalate => 4-Methyl-2-oxopentanoate. (2R,3S)-3-Isopropylmalate + NAD+ <=> (2S)-2-Isopropyl-3-oxosuccinate + NADH + H+ (R04426, EC 1.1.1.85). Catalysed by 3-isopropylmalate dehydrogenase: ambt_14005. Then: 4-Methyl-2-oxopentanoate + CO2 <=> (2S)-2-Isopropyl-3-oxosuccinate (R01652). Non-enzymatic.

## dTDP-L-Rha biosynthesis, Glc-1P => dTDP-L-Rha (module M00793, complete in this genome)
Step 1: D-Glucose 1-phosphate <=> dTDP-glucose. dTTP + D-Glucose 1-phosphate <=> Diphosphate + dTDP-glucose (R02328, EC 2.7.7.24). Catalysed by glucose-1-phosphate thymidylyltransferase: ambt_18890.
Step 2: dTDP-glucose <=> dTDP-4-oxo-6-deoxy-D-glucose. dTDP-glucose <=> dTDP-4-oxo-6-deoxy-D-glucose + H2O (R06513, EC 4.2.1.46). Catalysed by dTDP-glucose 4,6-dehydratase: ambt_18875.
Step 3: dTDP-4-oxo-6-deoxy-D-glucose <=> dTDP-4-dehydro-beta-L-rhamnose (R06514, EC 5.1.3.13). Catalysed by dTDP-4-dehydrorhamnose 3,5-epimerase: ambt_18885.
Step 4: dTDP-4-dehydro-beta-L-rhamnose <=> dTDP-L-rhamnose. dTDP-L-rhamnose + NADP+ <=> dTDP-4-dehydro-beta-L-rhamnose + NADPH + H+ (R02777, EC 1.1.1.133). Catalysed by dTDP-4-dehydrorhamnose reductase: ambt_18880.

## Cysteine biosynthesis, serine => cysteine (module M00021, complete in this genome)
Step 1: L-Serine <=> O-Acetyl-L-serine. L-Serine + Acetyl-CoA <=> O-Acetyl-L-serine + CoA (R00586, EC 2.3.1.30). Catalysed by serine O-acetyltransferase: ambt_03665, ambt_03855, ambt_10610, ambt_11250, ambt_17500.
Step 2: O-Acetyl-L-serine + Hydrogen sulfide <=> L-Cysteine. O-Acetyl-L-serine + Hydrogen sulfide <=> L-Cysteine + Acetate (R00897, EC 2.5.1.47). Catalysed by cysteine synthase: ambt_08995, ambt_19225.

## C5 isoprenoid biosynthesis, non-mevalonate pathway (module M00096, partly present)
Step 1: D-Glyceraldehyde 3-phosphate + Pyruvate <=> 1-Deoxy-D-xylulose 5-phosphate. Pyruvate + D-Glyceraldehyde 3-phosphate <=> 1-Deoxy-D-xylulose 5-phosphate + CO2 (R05636, EC 2.2.1.7). Catalysed by 1-deoxy-D-xylulose-5-phosphate synthase: ambt_04390.
Step 2: 1-Deoxy-D-xylulose 5-phosphate <=> 2-C-Methyl-D-erythritol 4-phosphate. 2-C-Methyl-D-erythritol 4-phosphate + NADP+ <=> 1-Deoxy-D-xylulose 5-phosphate + NADPH + H+ (R05688, EC 1.1.1.267). Catalysed by 1-deoxy-D-xylulose-5-phosphate reductoisomerase: ambt_13675.
Step 3: 2-C-Methyl-D-erythritol 4-phosphate <=> 4-(Cytidine 5'-diphospho)-2-C-methyl-D-erythritol. 2-C-Methyl-D-erythritol 4-phosphate + CTP <=> 4-(Cytidine 5'-diphospho)-2-C-methyl-D-erythritol + Diphosphate (R05633, EC 2.7.7.60). Catalysed by 2-C-methyl-D-erythritol 4-phosphate cytidylyltransferase: ambt_15480.
Step 4: 4-(Cytidine 5'-diphospho)-2-C-methyl-D-erythritol <=> 2-Phospho-4-(cytidine 5'-diphospho)-2-C-methyl-D-erythritol. 4-(Cytidine 5'-diphospho)-2-C-methyl-D-erythritol + ATP <=> 2-Phospho-4-(cytidine 5'-diphospho)-2-C-methyl-D-erythritol + ADP (R05634, EC 2.7.1.148). Catalysed by 4-diphosphocytidyl-2-C-methyl-D-erythritol kinase: ipk (ambt_11175).
Step 5: 2-Phospho-4-(cytidine 5'-diphospho)-2-C-methyl-D-erythritol <=> 2-C-Methyl-D-erythritol 2,4-cyclodiphosphate. 2-Phospho-4-(cytidine 5'-diphospho)-2-C-methyl-D-erythritol <=> 2-C-Methyl-D-erythritol 2,4-cyclodiphosphate + CMP (R05637, EC 4.6.1.12). Catalysed by 2-C-methyl-D-erythritol 2,4-cyclodiphosphate synthase: ispF (ambt_15485).
Step 6: 2-C-Methyl-D-erythritol 2,4-cyclodiphosphate <=> 1-Hydroxy-2-methyl-2-butenyl 4-diphosphate. 2-C-Methyl-D-erythritol 2,4-cyclodiphosphate + 2 Reduced ferredoxin <=> 1-Hydroxy-2-methyl-2-butenyl 4-diphosphate + H2O + 2 Oxidized ferredoxin (R08689, EC 1.17.7.1). Catalysed by (E)-4-hydroxy-3-methylbut-2-enyl-diphosphate synthase: ambt_03970. Alternatively: 1-Hydroxy-2-methyl-2-butenyl 4-diphosphate + H2O + Oxidized flavodoxin <=> 2-C-Methyl-D-erythritol 2,4-cyclodiphosphate + Reduced flavodoxin (R10859, EC 1.17.7.3). Catalysed by (E)-4-hydroxy-3-methylbut-2-enyl-diphosphate synthase: ambt_03970.
Step 7: 1-Hydroxy-2-methyl-2-butenyl 4-diphosphate <=> Isopentenyl diphosphate. 1-Hydroxy-2-methyl-2-butenyl 4-diphosphate + 2 Reduced ferredoxin + 2 H+ <=> Isopentenyl diphosphate + 2 Oxidized ferredoxin + H2O (R05884, EC 1.17.7.4). Catalysed by 4-hydroxy-3-methylbut-2-en-1-yl diphosphate reductase: ambt_04155.
